SRR9220012.asm1 (Gibbons-Lab/2021_microbiome_course_data): Lipid Metabolism
Organism: an organism or community that the file does not name
8 reactions and 7 genes.
The model file names no subsystems; reactions are grouped by the subsystem or pathway that their identifiers have in BiGG, VMH, KEGG or MetaCyc, so a group may be only a fragment of its pathway.

- Dihydroxyacetone phosphate + H2O => Dihydroxyacetone + Phosphate in the cytosol. Alkaline phosphatase, encoded by k141_1_24.
- ATP + (R)-Glycerate => 3-Phospho-D-glycerate + ADP + H+ in the cytosol. Glycerate kinase, encoded by k141_1_157 or k141_20_505.
- Sn-Glycero-3-phosphocholine + H2O => Choline + Glycerol 3-phosphate + H+ in the extracellular space. Glycerophosphodiester phosphodiesterase (Glycerophosphocholine), encoded by k141_26_87 or k141_59_10.
- Glycerophosphoglycerol + H2O => Glycerol 3-phosphate + Glycerol + H+ in the extracellular space. Glycerophosphodiester phosphodiesterase (Glycerophosphoethanolamine), encoded by k141_26_87 or k141_59_10.
- Glycerophosphoserine + H2O => Glycerol 3-phosphate + H+ + L-Serine in the extracellular space. Glycerophosphodiester phosphodiesterase (Glycerophosphoserine), encoded by k141_26_87 or k141_59_10.
- Glycerophosphoglycerol [extracellular space] + H2O [cytosol] => Glycerol 3-phosphate [cytosol] + Glycerol [cytosol] + H+ [cytosol]. Glycerophosphodiester phosphodiesterase (Glycerophosphoglycerol), encoded by k141_26_87 or k141_59_10.
- ATP + Glycerol => ADP + Glycerol 3-phosphate + H+ in the cytosol. Glycerol kinase (reversible), encoded by k141_0_57.
- H2O + NAD+ <=> AMP + NMN + 2 H+ in the cytosol. NAD diphosphatase, peroxisomal, encoded by k141_45_179.